Path2Models BMID000000140694: Fatty acid biosynthesis
Organism: Gemmatimonas aurantiaca (strain T-27 / DSM 14586 / JCM 11422 / NBRC 100505)
45 reactions and 24 genes.
The model assigns no subsystems; reactions are grouped by the KEGG pathway of their KEGG reaction, so a group may be only a fragment of its pathway. Arrows are two-way because the pipeline did not curate directions.

- Oleoyl-[acyl-carrier protein] + 2 H2O + an oxidized electron acceptor <-> Octadecanoyl-[acyl-carrier protein] + AH2 + dioxygen in the intracellular. Acyl-[acyl-carrier-protein],hydrogen-donor:oxygen oxidoreductase (EC 1.14.19.2), encoded by GAU_3746 or GAU_0166.
- H(+) + NADH(2-) + (2E)-Octadecenoyl-[acp] <-> Octadecanoyl-[acyl-carrier protein] + NAD(+) in the intracellular. R07765 (EC 1.3.1.93), encoded by GAU_3591.
- H(+) + NADH(2-) + trans-Hexadec-2-enoyl-[acp] <-> NAD(+) + palmitoyl-[acyl-carrier protein] in the intracellular. Hexadecanoyl-[acyl-carrier protein]:malonyl-CoA C-acyltransferase(decarboxylating, oxoacyl- and enoyl-reducing) (EC 1.3.1.9, 2.3.1.86), encoded by GAU_3591.
- CO(2) + 3-Oxostearoyl-[acp] + holo-[acyl-carrier protein] <-> carboxyacetyl-[acyl-carrier protein] + palmitoyl-[acyl-carrier protein] in the intracellular. R07762 (EC 2.3.1.179, 2.3.1.199, 2.3.1.41), encoded by GAU_1635 or GAU_2591 or GAU_3532.
- 2 H2O + an oxidized electron acceptor + Hexadecenoyl-[acyl-carrier protein] <-> AH2 + dioxygen + palmitoyl-[acyl-carrier protein] in the intracellular. R08161 (EC 1.14.19.2), encoded by GAU_3746.
- H(+) + trans-Hexadec-2-enoyl-[acp] + NADPH <-> NADP(+) + palmitoyl-[acyl-carrier protein] in the intracellular. Hexadecanoyl-[acyl-carrier protein:malonyl-CoA C-acyltransferase(decarboxylating, oxoacyl- and enoyl-reducing and thioester-hydrolysing) (EC 1.3.1.10, 2.3.1.85), encoded by GAU_3591.
- H(+) + 3-Oxostearoyl-[acp] + NADPH <-> 3-Hydroxyoctadecanoyl-[acp] + NADP(+) in the intracellular. R07763 (EC 1.1.1.100), encoded by GAU_0289 or GAU_1637 or GAU_1912 or GAU_2097 or GAU_3708 or GAU_3739.
- H(+) + 3-oxopalmitoyl-[acyl-carrier protein] + NADPH <-> (3R)-3-Hydroxypalmitoyl-[acyl-carrier protein] + NADP(+) in the intracellular. (3R)-3-Hydroxypalmitoyl-[acyl-carrier-protein]:NADP+ oxidoreductase (EC 1.1.1.100, 2.3.1.85, 2.3.1.86), encoded by GAU_0289 or GAU_1637 or GAU_1912 or GAU_2097 or GAU_3708 or GAU_3739.
- H2O + trans-Hexadec-2-enoyl-[acp] <-> (3R)-3-Hydroxypalmitoyl-[acyl-carrier protein] in the intracellular. (3R)-3-Hydroxypalmitoyl-[acyl-carrier-protein] hydro-lyase (EC 2.3.1.85, 2.3.1.86, 4.2.1.59, 4.2.1.61), encoded by GAU_1588.
- H(+) + 3-Oxotetradecanoyl-[acp] + NADPH <-> (3R)-3-Hydroxytetradecanoyl-[acyl-carrier protein] + NADP(+) in the intracellular. (3R)-3-Hydroxytetradecanoyl-[acyl-carrier-protein]:NADP+ oxidoreductase (EC 1.1.1.100, 2.3.1.85, 2.3.1.86), encoded by GAU_0289 or GAU_1637 or GAU_1912 or GAU_2097 or GAU_3708 or GAU_3739.
- H2O + trans-Tetradec-2-enoyl-[acp] <-> (3R)-3-Hydroxytetradecanoyl-[acyl-carrier protein] in the intracellular. (3R)-3-Hydroxypalmitoyl-[acyl-carrier-protein] hydro-lyase (EC 2.3.1.85, 2.3.1.86, 4.2.1.59, 4.2.1.61), encoded by GAU_1588.
- H(+) + 3-Oxododecanoyl-[acp] + NADPH <-> (R)-3-Hydroxydodecanoyl-[acp] + NADP(+) in the intracellular. (3R)-3-Hydroxydodecanoyl-[acyl-carrier-protein]:NADP+ oxidoreductase (EC 1.1.1.100, 2.3.1.85, 2.3.1.86), encoded by GAU_0289 or GAU_1637 or GAU_1912 or GAU_2097 or GAU_3708 or GAU_3739.
- H2O + trans-Dodec-2-enoyl-[acp] <-> (R)-3-Hydroxydodecanoyl-[acp] in the intracellular. (3R)-3-Hydroxybutanoyl-[acyl-carrier-protein] hydro-lyase (EC 2.3.1.85, 2.3.1.86, 4.2.1.58, 4.2.1.59, 4.2.1.60, 4.2.1.61), encoded by GAU_1588.
- H(+) + 3-Oxodecanoyl-[acp] + NADPH <-> (3R)-3-Hydroxydecanoyl-[acyl-carrier protein] + NADP(+) in the intracellular. (3R)-3-Hydroxydecanoyl-[acyl-carrier-protein]:NADP+ oxidoreductase (EC 1.1.1.100, 2.3.1.85, 2.3.1.86), encoded by GAU_0289 or GAU_1637 or GAU_1912 or GAU_2097 or GAU_3708 or GAU_3739.
- H2O + trans-Dec-2-enoyl-[acp] <-> (3R)-3-Hydroxydecanoyl-[acyl-carrier protein] in the intracellular. (3R)-3-Hydroxybutanoyl-[acyl-carrier-protein] hydro-lyase (EC 2.3.1.85, 2.3.1.86, 4.2.1.58, 4.2.1.59, 4.2.1.60, 4.2.1.61), encoded by GAU_1588.
- H(+) + 3-Oxooctanoyl-[acp] + NADPH <-> (3R)-3-Hydroxyoctanoyl-[acyl-carrier protein] + NADP(+) in the intracellular. (3R)-3-Hydroxyoctanoyl-[acyl-carrier-protein]:NADP+ oxidoreductase (EC 1.1.1.100, 2.3.1.85, 2.3.1.86), encoded by GAU_0289 or GAU_1637 or GAU_1912 or GAU_2097 or GAU_3708 or GAU_3739.
- H2O + trans-Oct-2-enoyl-[acp] <-> (3R)-3-Hydroxyoctanoyl-[acyl-carrier protein] in the intracellular. (3R)-3-Hydroxybutanoyl-[acyl-carrier-protein] hydro-lyase (EC 2.3.1.85, 2.3.1.86, 4.2.1.58, 4.2.1.59, 4.2.1.61), encoded by GAU_1588.
- H(+) + 3-Oxohexanoyl-[acp] + NADPH <-> (R)-3-Hydroxyhexanoyl-[acp] + NADP(+) in the intracellular. (3R)-3-Hydroxyhexanoyl-[acyl-carrier-protein]:NADP+ oxidoreductase (EC 1.1.1.100, 2.3.1.85, 2.3.1.86), encoded by GAU_0289 or GAU_1637 or GAU_1912 or GAU_2097 or GAU_3708 or GAU_3739.
- H2O + trans-Hex-2-enoyl-[acp] <-> (R)-3-Hydroxyhexanoyl-[acp] in the intracellular. (3R)-3-Hydroxybutanoyl-[acyl-carrier-protein] hydro-lyase (EC 2.3.1.85, 2.3.1.86, 4.2.1.58, 4.2.1.59), encoded by GAU_1588.
- H(+) + acetoacetyl-[acyl-carrier protein] + NADPH <-> NADP(+) + (3R)-3-Hydroxybutanoyl-[acyl-carrier protein] in the intracellular. (3R)-3-Hydroxybutanoyl-[acyl-carrier protein]:NADP+ oxidoreductase (EC 1.1.1.100, 2.3.1.85, 2.3.1.86), encoded by GAU_0289 or GAU_1637 or GAU_1912 or GAU_2097 or GAU_3708 or GAU_3739.
- H2O + But-2-enoyl-[acyl-carrier protein] <-> (3R)-3-Hydroxybutanoyl-[acyl-carrier protein] in the intracellular. (3R)-3-Hydroxybutanoyl-[acyl-carrier-protein] hydro-lyase (EC 4.2.1.58, 4.2.1.59), encoded by GAU_1588.
- H(+) + trans-Tetradec-2-enoyl-[acp] + NADPH <-> NADP(+) + myristoyl-[acyl-carrier protein] in the intracellular. Tetradecanoyl-[acyl-carrier protein]:malonyl-CoA C-acyltransferase(decarboxylating, oxoacyl- and enoyl-reducing and thioester-hydrolysing) (EC 1.3.1.10, 2.3.1.85), encoded by GAU_3591.
- CO(2) + 3-oxopalmitoyl-[acyl-carrier protein] + holo-[acyl-carrier protein] <-> carboxyacetyl-[acyl-carrier protein] + myristoyl-[acyl-carrier protein] in the intracellular. Tetradecanoyl-[acyl-carrier protein]:malonyl-[acyl-carrier-protein] C-acyltransferase (decarboxylating) (EC 2.3.1.179, 2.3.1.180, 2.3.1.41, 2.3.1.85, 2.3.1.86), encoded by GAU_1635 or GAU_2591 or GAU_3532.
- acetyl-[acyl-carrier protein] + carboxyacetyl-[acyl-carrier protein] <-> acetoacetyl-[acyl-carrier protein] + CO(2) + holo-[acyl-carrier protein] in the intracellular. Acyl-[acyl-carrier-protein]:malonyl-[acyl-carrier-protein] C-acyltransferase (decarboxylating) (EC 2.3.1.179, 2.3.1.180, 2.3.1.41, 2.3.1.85, 2.3.1.86), encoded by GAU_1639 or GAU_3169 or GAU_1635 or GAU_2591 or GAU_3532.
- CoA + acetyl-[acyl-carrier protein] <-> acetyl-CoA(4-) + holo-[acyl-carrier protein] in the intracellular. acetyl-CoA:[acyl-carrier-protein] S-acetyltransferase (EC 2.3.1.179, 2.3.1.180, 2.3.1.38, 2.3.1.41, 2.3.1.85, 2.3.1.86), encoded by GAU_1639 or GAU_3169.
- CO(2) + 3-Oxotetradecanoyl-[acp] + holo-[acyl-carrier protein] <-> carboxyacetyl-[acyl-carrier protein] + a dodecanoyl-[acp] in the intracellular. dodecanoyl-[acyl-carrier-protein]:malonyl-[acyl-carrier-protein] C-acyltransferase (decarboxylating) (EC 2.3.1.179, 2.3.1.180, 2.3.1.41, 2.3.1.85, 2.3.1.86), encoded by GAU_1635 or GAU_2591 or GAU_3532.
- H(+) + NADH(2-) + trans-Dodec-2-enoyl-[acp] <-> a dodecanoyl-[acp] + NAD(+) in the intracellular. Dodecanoyl-[acyl-carrier protein]:malonyl-CoA C-acyltransferase(decarboxylating, oxoacyl- and enoyl-reducing) (EC 1.3.1.9, 2.3.1.86), encoded by GAU_3591.
- H(+) + trans-Dodec-2-enoyl-[acp] + NADPH <-> NADP(+) + a dodecanoyl-[acp] in the intracellular. Dodecanoyl-[acyl-carrier protein]: malonyl-CoA C-acyltransferase(decarboxylating, oxoacyl- and enoyl-reducing and thioester-hydrolysing) (EC 1.3.1.10, 2.3.1.85), encoded by GAU_3591.
- H2O + a dodecanoyl-[acp] <-> H(+) + laurate + holo-[acyl-carrier protein] in the intracellular. Dodecanoyl-[acyl-carrier-protein] hydrolase (EC 3.1.2.14, 3.1.2.21), no gene assigned.
- CO(2) + 3-Oxododecanoyl-[acp] + holo-[acyl-carrier protein] <-> decanoyl-[acyl-carrier protein] + carboxyacetyl-[acyl-carrier protein] in the intracellular. Decanoyl-[acyl-carrier protein]:malonyl-[acyl-carrier-protein] C-acyltransferase (decarboxylating) (EC 2.3.1.179, 2.3.1.180, 2.3.1.41, 2.3.1.85, 2.3.1.86), encoded by GAU_1635 or GAU_2591 or GAU_3532.
- H(+) + NADH(2-) + trans-Dec-2-enoyl-[acp] <-> decanoyl-[acyl-carrier protein] + NAD(+) in the intracellular. Decanoyl-[acyl-carrier protein]:malonyl-CoA C-acyltransferase(decarboxylating, oxoacyl- and enoyl-reducing) (EC 1.3.1.9, 2.3.1.86), encoded by GAU_3591.
- H(+) + trans-Dec-2-enoyl-[acp] + NADPH <-> decanoyl-[acyl-carrier protein] + NADP(+) in the intracellular. Decanoyl-[acyl-carrier protein]:malonyl-CoA C-acyltransferase(decarboxylating, oxoacyl- and enoyl-reducing and thioester-hydrolysing) (EC 1.3.1.10, 2.3.1.85), encoded by GAU_3591.
- H(+) + trans-Oct-2-enoyl-[acp] + NADPH <-> NADP(+) + octanoyl-[acyl-carrier protein] in the intracellular. Octanoyl-[acyl-carrier protein]:malonyl-CoA C-acyltransferase(decarboxylating, oxoacyl- and enoyl-reducing and thioester-hydrolysing) (EC 1.3.1.10, 2.3.1.85), encoded by GAU_3591.
- H(+) + trans-Hex-2-enoyl-[acp] + NADPH <-> Hexanoyl-[acp] + NADP(+) in the intracellular. Hexanoyl-[acyl-carrier protein]:oxoacyl- and enoyl-reducing and thioester-hydrolysing) (EC 1.3.1.10, 2.3.1.85), encoded by GAU_3591.
- CO(2) + 3-Oxooctanoyl-[acp] + holo-[acyl-carrier protein] <-> carboxyacetyl-[acyl-carrier protein] + Hexanoyl-[acp] in the intracellular. hexanoyl-[acyl-carrier protein]:malonyl-[acyl-carrier-protein] C-acyltransferase (decarboxylating) (EC 2.3.1.179, 2.3.1.180, 2.3.1.41, 2.3.1.85, 2.3.1.86), encoded by GAU_1635 or GAU_2591 or GAU_3532.
- H(+) + NADH(2-) + trans-Hex-2-enoyl-[acp] <-> Hexanoyl-[acp] + NAD(+) in the intracellular. Hexanoyl-[acyl-carrier protein]:malonyl-CoA C-acyltransferase(decarboxylating, oxoacyl- and enoyl-reducing) (EC 1.3.1.9, 2.3.1.86), encoded by GAU_3591.
- H(+) + NADH(2-) + trans-Tetradec-2-enoyl-[acp] <-> myristoyl-[acyl-carrier protein] + NAD(+) in the intracellular. Tetradecanoyl-[acyl-carrier protein]:malonyl-CoA C-acyltransferase(decarboxylating, oxoacyl- and enoyl-reducing) (EC 1.3.1.9, 2.3.1.86), encoded by GAU_3591.
- H(+) + NADH(2-) + trans-Oct-2-enoyl-[acp] <-> NAD(+) + octanoyl-[acyl-carrier protein] in the intracellular. Octanoyl-[acyl-carrier protein]:malonyl-CoA C-acyltransferase(decarboxylating, oxoacyl- and enoyl-reducing) (EC 1.3.1.9, 2.3.1.86), encoded by GAU_3591.
- H(+) + NADH(2-) + But-2-enoyl-[acyl-carrier protein] <-> Butyryl-[acp] + NAD(+) in the intracellular. Butyryl-[acyl-carrier protein]:malonyl-CoA C-acyltransferase(decarboxylating, oxoacyl- and enoyl-reducing) (EC 1.3.1.9, 2.3.1.86), encoded by GAU_3591.
- CO(2) + 3-Oxohexanoyl-[acp] + holo-[acyl-carrier protein] <-> carboxyacetyl-[acyl-carrier protein] + Butyryl-[acp] in the intracellular. butyryl-[acyl-carrier protein]:malonyl-[acyl-carrier-protein] C-acyltransferase (decarboxylating) (EC 2.3.1.179, 2.3.1.180, 2.3.1.41, 2.3.1.85, 2.3.1.86), encoded by GAU_1635 or GAU_2591 or GAU_3532.
- H(+) + But-2-enoyl-[acyl-carrier protein] + NADPH <-> Butyryl-[acp] + NADP(+) in the intracellular. Butyryl-[acyl-carrier protein]:malonyl-CoA C-acyltransferase(decarboxylating, oxoacyl- and enoyl-reducing and thioester-hydrolysing) (EC 1.3.1.10), encoded by GAU_3591.
- CO(2) + 3-Oxodecanoyl-[acp] + holo-[acyl-carrier protein] <-> carboxyacetyl-[acyl-carrier protein] + octanoyl-[acyl-carrier protein] in the intracellular. Octanoyl-[acyl-carrier protein]:malonyl-[acyl-carrier-protein] C-acyltransferase (decarboxylating) (EC 2.3.1.179, 2.3.1.180, 2.3.1.41, 2.3.1.85, 2.3.1.86), encoded by GAU_1635 or GAU_2591 or GAU_3532.
- CoA + carboxyacetyl-[acyl-carrier protein] <-> malonyl-CoA(5-) + holo-[acyl-carrier protein] in the intracellular. Malonyl-CoA:[acyl-carrier-protein] S-malonyltransferase (EC 2.3.1.0, 2.3.1.39, 2.3.1.85, 2.3.1.86), encoded by GAU_1638.
- H(+) + malonyl-CoA(5-) + ADP + phosphate <-> acetyl-CoA(4-) + ATP + bicarbonate in the intracellular. Acetyl-CoA:carbon-dioxide ligase (ADP-forming) (EC 6.4.1.2), encoded by GAU_0736 or GAU_1756 or GAU_1923 or GAU_1925.
- diphosphate(3-) + AMP + palmitoyl-CoA <-> palmitate + CoA + ATP in the intracellular. Palmitate:CoA ligase (AMP-forming) (EC 6.2.1.12, 6.2.1.3), encoded by GAU_0783 or GAU_0784 or MetaCyc_GI3W_791_MONOMER or MetaCyc_GI3W_792_MONOMER.